iVnat (biosustain/iVnat): Zeatin biosynthesis
Organism: an organism or community that the file does not name
3 reactions and 5 genes.
The model file names no subsystems; reactions are grouped by the subsystem or pathway that their identifiers have in BiGG, VMH, KEGG or MetaCyc, so a group may be only a fragment of its pathway.

1. O-Acetyl-L-serine acetate-lyase (adding N6-substituted adenine), EC 2.5.1.50
   Zeatin + O Acetyl L serine ⇌ H plus + Acetate + Lupinate  (cytosol_0)
   Genes: PN96_RS18400_CDS_1 or PN96_RS05610_CDS_1 or PN96_RS10965_CDS_1

2. 2-Isopentenyl-diphosphate:ATP delta2-isopentenyltransferase, EC 2.5.1.-, 2.5.1.112
   DMAPP + ATP ⇌ PPi + H plus + Isopentenyl_ATP  (cytosol_0)
   Genes: PN96_RS01645_CDS_1 or PN96_RS01645

3. 2-Isopentenyl-diphosphate:ADP delta2-isopentenyltransferase, EC 2.5.1.-, 2.5.1.112
   DMAPP + ADP ⇌ PPi + H plus + Isopentenyl_ADP  (cytosol_0)
   Genes: PN96_RS01645 or PN96_RS01645_CDS_1

Genes: PN96_RS18400_CDS_1, PN96_RS05610_CDS_1, PN96_RS10965_CDS_1, PN96_RS01645_CDS_1, PN96_RS01645